One subsystem of Lactobacillus plantarum strain Nizo3892 (Tjmoutinho/Lactobacillus), a genome-scale metabolic model of Lactiplantibacillus plantarum: 4 reactions and 3 genes.
The model file names no subsystems; reactions are grouped by the subsystem or pathway that their identifiers have in BiGG, VMH, KEGG or MetaCyc, so a group may be only a fragment of its pathway.

- H2O + H+ + Cyromazine <-> NH3 + N-Cyclopropylammeline in the cytosol. rxn04779 (EC 3.5.4.-), encoded by 1590_._225_._peg_._733.
- H2O + H+ + N-Cyclopropylammeline <-> NH3 + N-Cyclopropylammelide in the cytosol. rxn04780 (EC 3.5.4.-), encoded by 1590_._225_._peg_._733.
- H2O + H+ + N-Cyclopropylammelide <-> Cyanuric acid + Cyclopropylamine in the cytosol. rxn04781 (EC 3.5.4.-), encoded by 1590_._225_._peg_._733.
- H2O + Biuret <-> NH3 + Allophanate in the cytosol. biuret amidohydrolase (EC 3.5.1.84), encoded by 1590_._225_._peg_._2392 or 1590_._225_._peg_._753.

Subsystem: Atrazine degradation